One subsystem of Path2Models BMID000000141505, a genome-scale metabolic model of Citrobacter koseri (strain ATCC BAA-895 / CDC 4225-83 / SGSC4696): 23 reactions and 52 genes.
The model assigns no subsystems; reactions are grouped by the KEGG pathway of their KEGG reaction, so a group may be only a fragment of its pathway. Arrows are two-way because the pipeline did not curate directions.

- H(+) + phosphate + L-selenocysteinyl-tRNA(Sec) <=> selenophosphate + L-seryl-tRNA(Sec) in the intracellular. selenophosphate:L-seryl-tRNASec selenium transferase (EC 2.9.1.1), encoded by CKO_RS15330 [CKO_03585] or selA [CKO_05047] or dgaE [CKO_05128] or MetaCyc_GJ8L_5029_MONOMER. KEGG R08219.
- H(+) + ATP + L-serine + tRNA(Sec) <=> diphosphate(3-) + AMP + L-seryl-tRNA(Sec) in the intracellular. L-serine:tRNASec ligase (AMP-forming) (EC 6.1.1.11), encoded by serS [CKO_02178] or MetaCyc_GJ8L_2175_MONOMER. KEGG R08218.
- ATP + L-glutamate + tRNA(Glu) <=> diphosphate(3-) + AMP + L-glutamyl-tRNA(Glu) in the intracellular. L-glutamate:tRNA(Glu) ligase (AMP-forming) (EC 6.1.1.17, 6.1.1.24), encoded by gltX [CKO_00396] or MetaCyc_GJ8L_396_MONOMER. KEGG R05578.
- H(+) + diphosphate(3-) + AMP + L-isoleucyl-tRNA(Ile) <=> L-isoleucine zwitterion + ATP + tRNA(Ile) in the intracellular. L-Isoleucine:tRNA(Ile) ligase (AMP-forming) (EC 6.1.1.5), encoded by ileS [CKO_03366] or MetaCyc_GJ8L_3359_MONOMER. KEGG R03656.
- H(+) + diphosphate(3-) + AMP + Asn-tRNA(Asn) <=> L-asparagine zwitterion + ATP + tRNA(Asn) in the intracellular. L-Asparagine:tRNA(Asn) ligase (AMP-forming) (EC 6.1.1.22), encoded by asnS [CKO_02135] or MetaCyc_GJ8L_2132_MONOMER. KEGG R03648.
- H(+) + diphosphate(3-) + AMP + L-histidyl-tRNA(His) <=> L-histidine zwitterion + ATP + tRNA(His) in the intracellular. L-Histidine:tRNA(His) ligase (AMP-forming) (EC 6.1.1.21), encoded by hisS [CKO_00272] or MetaCyc_GJ8L_272_MONOMER. KEGG R03655.
- H(+) + diphosphate(3-) + AMP + L-phenylalanyl-tRNA(Phe) <=> ATP + tRNA(Phe) + L-phenylalanine in the intracellular. L-Phenylalanine:tRNA(Ala) ligase (AMP-forming) (EC 6.1.1.20), encoded by pheT [CKO_01740] or pheS [CKO_01741] or MetaCyc_GJ8L_1737_MONOMER or MetaCyc_GJ8L_1738_MONOMER. KEGG R03660.
- 2 H(+) + diphosphate(3-) + AMP + Arg-tRNA(Arg) <=> ATP + L-argininium(1+) + tRNA(Arg) in the intracellular. L-Arginine:tRNA(Arg) ligase (AMP-forming) (EC 6.1.1.19), encoded by argS [CKO_01085] or MetaCyc_GJ8L_1082_MONOMER. KEGG R03646.
- H(+) + diphosphate(3-) + AMP + Gln-tRNA(Gln) <=> ATP + L-glutamine zwitterion + tRNA(Gln) in the intracellular. L-Glutamine:tRNA(Gln) ligase (AMP-forming) (EC 6.1.1.18), encoded by glnS [CKO_02482] or MetaCyc_GJ8L_2477_MONOMER. KEGG R03652.
- H(+) + ATP + L-cysteine zwitterion + tRNA(Cys) <=> diphosphate(3-) + AMP + L-cysteinyl-tRNA(Cys) in the intracellular. L-Cysteine:tRNA(Cys) ligase (AMP-forming) (EC 6.1.1.16), encoded by cysS [CKO_00929] or cysS [CKO_02631] or MetaCyc_GJ8L_2624_MONOMER. KEGG R03650.
- H(+) + diphosphate(3-) + AMP + glycyl-tRNA(Gly) <=> glycine + ATP + tRNA(Gly) in the intracellular. glycine:tRNA(Gly) ligase (AMP-forming) (EC 6.1.1.14), encoded by glyS [CKO_05015] or glyQ [CKO_05016] or MetaCyc_GJ8L_4996_MONOMER or MetaCyc_GJ8L_4998_MONOMER. KEGG R03654.
- ATP + L-aspartate(1-) + tRNA(Asp) <=> diphosphate(3-) + AMP + L-aspartyl-tRNA(Asn) in the intracellular. L-Aspartate:tRNA(Asp) ligase (AMP-forming) (EC 6.1.1.12, 6.1.1.23), encoded by aspS [CKO_01095] or MetaCyc_GJ8L_1092_MONOMER. KEGG R05577.
- H(+) + diphosphate(3-) + AMP + L-seryl-tRNA(Ser) <=> ATP + L-serine + tRNA(Ser) in the intracellular. L-Serine:tRNA(Ser) ligase (AMP-forming) (EC 6.1.1.11), encoded by serS [CKO_02178] or MetaCyc_GJ8L_2175_MONOMER. KEGG R03662.
- H(+) + diphosphate(3-) + AMP + Met-tRNA(Met) <=> ATP + L-methionine zwitterion + tRNA(Met) in the intracellular. L-Methionine:tRNAMet ligase (AMP-forming) (EC 6.1.1.10), encoded by metG [CKO_00671] or MetaCyc_GJ8L_671_MONOMER. KEGG R03659.
- H(+) + diphosphate(3-) + AMP + L-valyl-tRNA(Val) <=> L-valine zwitterion + ATP + tRNA(Val) in the intracellular. L-Valine:tRNAVal ligase (AMP-forming) (EC 6.1.1.9), encoded by CKO_RS15155 [CKO_03542] or MetaCyc_GJ8L_3535_MONOMER. KEGG R03665.
- H(+) + diphosphate(3-) + AMP + Ala-tRNA(Ala) <=> ATP + L-alanine zwitterion + tRNA(Ala) in the intracellular. L-Alanine:tRNA(Ala) ligase (AMP-forming) (EC 6.1.1.7), encoded by alaS [CKO_04048] or MetaCyc_GJ8L_4038_MONOMER. KEGG R03038.
- H(+) + ATP + L-lysinium(1+) + MNXM95609 <=> diphosphate(3-) + AMP + L-lysyl-tRNA(Lys) in the intracellular. L-Lysine:tRNALys ligase (AMP-forming) (EC 6.1.1.6), encoded by epmA [CKO_03677] or lysS [CKO_04251] or MetaCyc_GJ8L_3670_MONOMER or MetaCyc_GJ8L_4237_MONOMER. KEGG R03658.
- H(+) + diphosphate(3-) + AMP + Leu-tRNA(Leu) <=> L-leucine zwitterion + ATP + tRNA(Leu) in the intracellular. L-Leucine:tRNA(Leu) ligase (AMP-forming) (EC 6.1.1.4), encoded by leuS [CKO_02514] or MetaCyc_GJ8L_2507_MONOMER. KEGG R03657.
- H(+) + diphosphate(3-) + AMP + L-threonyl-tRNA(Thr) <=> L-threonine zwitterion + ATP + tRNA(Thr) in the intracellular. L-Threonine:tRNA(Thr) ligase (AMP-forming) (EC 6.1.1.3), encoded by thrS [CKO_00941] or thrS [CKO_01745] or MetaCyc_GJ8L_1742_MONOMER. KEGG R03663.
- H(+) + diphosphate(3-) + AMP + L-tryptophyl-tRNA(Trp) <=> ATP + tRNA(Trp) + L-tryptophan zwitterion in the intracellular. L-Tryptophan -tRNA(Trp) ligase (AMP-forming) (EC 6.1.1.2), encoded by trpS [CKO_03463] or trpS [CKO_04805] or MetaCyc_GJ8L_3456_MONOMER or MetaCyc_GJ8L_4787_MONOMER. KEGG R03664.
- H(+) + diphosphate(3-) + AMP + L-tyrosyl-tRNA(Tyr) <=> ATP + L-tyrosine zwitterion + tRNA(Tyr) in the intracellular. L-Tyrosine:tRNA(Tyr) ligase (AMP-forming) (EC 6.1.1.1), encoded by tyrS [CKO_01649] or MetaCyc_GJ8L_1646_MONOMER. KEGG R02918.
- H(+) + diphosphate(3-) + AMP + L-prolyl-tRNA(Pro) <=> L-proline + ATP + tRNA(Pro) in the intracellular. L-proline:tRNA(Pro) ligase (AMP-forming) (EC 6.1.1.15), encoded by proS [CKO_03172] or MetaCyc_GJ8L_3165_MONOMER. KEGG R03661.
- (6S)-5,6,7,8-tetrahydrofolate + N-formylmethionyl-tRNA(fMet) <=> 10-formyltetrahydrofolate(2-) + Met-tRNA(Met) in the intracellular. 10-Formyltetrahydrofolate:L-methionyl-tRNA N-formyltransferase (EC 2.1.2.9), encoded by fmt [CKO_04700]. KEGG R03940.

Subsystem: Aminoacyl-tRNA biosynthesis